A KEGG organism pathway
Organism: Sellimonas intestinalis (Prokaryotes > Bacteria > Clostridia > Sellimonas)
Genes are placed on KEGG's reference pathway by orthology. The organism may not use every step.

## Reaction sequence 1 (genes listed for only part of it)
Step 1: IMP => Xanthosine 5'-phosphate. IMP + NAD+ + H2O <=> Xanthosine 5'-phosphate + NADH + H+ (R01130, EC 1.1.1.205). Catalysed by IMP dehydrogenase: guaB (K5I26_10555).
Step 2: Xanthosine 5'-phosphate => GMP. ATP + Xanthosine 5'-phosphate + Ammonia <=> AMP + Diphosphate + GMP (R01230, EC 6.3.5.2). Catalysed by GMP synthase (glutamine-hydrolysing): guaA (K5I26_04950). Alternatively: ATP + Xanthosine 5'-phosphate + L-Glutamine + H2O <=> AMP + Diphosphate + GMP + L-Glutamate (R01231, EC 6.3.5.2). Catalysed by GMP synthase (glutamine-hydrolysing): guaA.
Step 3: GMP <=> GDP. ATP + GMP <=> ADP + GDP (R00332, EC 2.7.4.8). Catalysed by guanylate kinase: gmk (K5I26_10005).
Step 4: GDP <=> GTP. Reaction R00330. No gene is listed for this step.

## Reaction sequence 2 (genes listed for only part of it)
Step 1: IMP => N6-(1,2-Dicarboxyethyl)-AMP. GTP + IMP + L-Aspartate <=> GDP + Orthophosphate + N6-(1,2-Dicarboxyethyl)-AMP (R01135, EC 6.3.4.4). Catalysed by adenylosuccinate synthase: K5I26_10125.
Step 2: N6-(1,2-Dicarboxyethyl)-AMP => AMP. N6-(1,2-Dicarboxyethyl)-AMP <=> Fumarate + AMP (R01083, EC 4.3.2.2). Catalysed by adenylosuccinate lyase: purB (K5I26_11290).
Step 3: AMP <=> ADP. ATP + AMP <=> 2 ADP (R00127, EC 2.7.4.3). Catalysed by adenylate kinase: K5I26_00245.
Step 4: ADP <=> ATP. Reaction R00331. No gene is listed for this step.

## Reaction sequence 3 (genes listed for only part of it)
Step 1: UMP <=> UDP. ATP + UMP <=> ADP + UDP (R00158, EC 2.7.4.22). Catalysed by uridylate kinase: pyrH (K5I26_11200).
Step 2: UDP <=> UTP. Reaction R00156. No gene is listed for this step.
Step 3: UTP => CTP. ATP + UTP + Ammonia <=> ADP + Orthophosphate + CTP (R00571, EC 6.3.4.2). Catalysed by CTP synthase: K5I26_15110. Alternatively: ATP + UTP + L-Glutamine + H2O <=> ADP + Orthophosphate + CTP + L-Glutamate (R00573, EC 6.3.4.2). Catalysed by CTP synthase: K5I26_15110.
Step 4: CTP <=> CDP. Reaction R00570. No gene is listed for this step.

## Reaction sequence 4 (genes listed for only part of it)
Step 1: UDP <=> dUDP. Reaction R02018. No gene is listed for this step.
Step 2: dUDP <=> dUTP. Reaction R02331. No gene is listed for this step.
Step 3: dUTP => dUMP. dUTP + H2O <=> dUMP + Diphosphate (R02100, EC 3.6.1.23). Catalysed by dUTP diphosphatase: K5I26_10215.
Step 4: dUMP => dTMP. dUMP + 5,10-Methylenetetrahydrofolate <=> Dihydrofolate + dTMP (R02101, EC 2.1.1.45). Catalysed by thymidylate synthase: thyA (K5I26_09380).
Step 5: dTMP => dTDP. ATP + dTMP <=> ADP + dTDP (R02094, EC 2.7.4.9). Catalysed by dTMP kinase: K5I26_02585.
Step 6: dTDP <=> dTTP. Reaction R02093. No gene is listed for this step.

## Further reactions
* Adenosine => Inosine. Adenosine + H2O <=> Inosine + Ammonia (R01560, EC 3.5.4.4). Catalysed by adenosine deaminase: add (K5I26_04930); purine-nucleoside/S-methyl-5'-thioadenosine phosphorylase / adenosine deaminase: pgeF (K5I26_11525).
* Inosine <=> Hypoxanthine. Inosine + Orthophosphate <=> Hypoxanthine + alpha-D-Ribose 1-phosphate (R01863, EC 2.4.2.1). Catalysed by purine-nucleoside phosphorylase: K5I26_04925; purine-nucleoside/S-methyl-5'-thioadenosine phosphorylase / adenosine deaminase: pgeF.
* Guanosine <=> Guanine. Guanosine + Orthophosphate <=> Guanine + alpha-D-Ribose 1-phosphate (R02147, EC 2.4.2.1). Catalysed by purine-nucleoside phosphorylase: K5I26_04925; purine-nucleoside/S-methyl-5'-thioadenosine phosphorylase / adenosine deaminase: pgeF.
* Adenine => Hypoxanthine. Adenine + H2O <=> Hypoxanthine + Ammonia (R01244, EC 3.5.4.2). Catalysed by adenine deaminase: ade (K5I26_00595), K5I26_00600.
* Hypoxanthine => IMP. IMP + Diphosphate <=> Hypoxanthine + 5-Phospho-alpha-D-ribose 1-diphosphate (R01132, EC 2.4.2.8). Catalysed by hypoxanthine phosphoribosyltransferase: hpt (K5I26_02765).
* dGTP => Deoxyguanosine. dGTP + H2O <=> Deoxyguanosine + Triphosphate (R01856, EC 3.1.5.1). Catalysed by dGTPase: K5I26_02915.
* Deoxyguanosine <=> Guanine. Deoxyguanosine + Orthophosphate <=> Guanine + 2-Deoxy-D-ribose 1-phosphate (R01969, EC 2.4.2.1). Catalysed by purine-nucleoside phosphorylase: K5I26_04925.
* Guanine => GMP. GMP + Diphosphate <=> Guanine + 5-Phospho-alpha-D-ribose 1-diphosphate (R01229, EC 2.4.2.22, 2.4.2.8). Catalysed by hypoxanthine phosphoribosyltransferase: hpt; xanthine phosphoribosyltransferase: K5I26_10630.
* dGMP <=> dGDP. ATP + dGMP <=> ADP + dGDP (R02090, EC 2.7.4.8). Catalysed by guanylate kinase: gmk.
* Uracil => UMP. UMP + Diphosphate <=> Uracil + 5-Phospho-alpha-D-ribose 1-diphosphate (R00966, EC 2.4.2.9). Catalysed by uracil phosphoribosyltransferase: upp (K5I26_03855).
* Uridine => UMP. ATP + Uridine <=> ADP + UMP (R00964, EC 2.7.1.48). Catalysed by uridine kinase: K5I26_08845, K5I26_10290.
* Uridine => UMP. GTP + Uridine <=> GDP + UMP (R00968, EC 2.7.1.48). Catalysed by uridine kinase: K5I26_08845, K5I26_10290.
* Uridine <=> Uracil. Uridine + Orthophosphate <=> Uracil + alpha-D-Ribose 1-phosphate (R01876, EC 2.4.2.3). Catalysed by uridine phosphorylase: udp (K5I26_04910).
* Cytidine => CMP. ATP + Cytidine <=> ADP + CMP (R00513, EC 2.7.1.48). Catalysed by uridine kinase: K5I26_08845, K5I26_10290.
* CMP <=> CDP. ATP + CMP <=> ADP + CDP (R00512, EC 2.7.4.25). Catalysed by CMP/dCMP kinase: cmk (K5I26_13205).
* Cytidine => CMP. GTP + Cytidine <=> GDP + CMP (R00517, EC 2.7.1.48). Catalysed by uridine kinase: K5I26_08845, K5I26_10290.
* Cytidine => Uridine. Cytidine + H2O <=> Uridine + Ammonia (R01878, EC 3.5.4.5). Catalysed by cytidine deaminase: cdd (K5I26_04915).
* dCMP => dUMP. dCMP + H2O <=> dUMP + Ammonia (R01663, EC 3.5.4.12). Catalysed by dCMP deaminase: K5I26_03860.
* dUMP => dUDP. ATP + dUMP <=> ADP + dUDP (R02098, EC 2.7.4.9). Catalysed by dTMP kinase: K5I26_02585.
* dCMP <=> dCDP. ATP + dCMP <=> ADP + dCDP (R01665, EC 2.7.4.25). Catalysed by CMP/dCMP kinase: cmk.
* Deoxycytidine => Deoxyuridine. Deoxycytidine + H2O <=> Deoxyuridine + Ammonia (R02485, EC 3.5.4.5). Catalysed by cytidine deaminase: cdd.
* dTTP => dTMP. dTTP + H2O <=> dTMP + Diphosphate (R11323, EC 3.6.1.-). Catalysed by nucleoside triphosphate pyrophosphatase: K5I26_06500.
* Adenosine <=> Adenine. Adenosine + Orthophosphate <=> Adenine + alpha-D-Ribose 1-phosphate (R01561, EC 2.4.2.1). Catalysed by purine-nucleoside phosphorylase: K5I26_04925; purine-nucleoside/S-methyl-5'-thioadenosine phosphorylase / adenosine deaminase: pgeF.
* Xanthine => Xanthosine 5'-phosphate. Xanthosine 5'-phosphate + Diphosphate <=> Xanthine + 5-Phospho-alpha-D-ribose 1-diphosphate (R02142, EC 2.4.2.22, 2.4.2.8). Catalysed by hypoxanthine phosphoribosyltransferase: hpt; xanthine phosphoribosyltransferase: K5I26_10630.
* Xanthosine <=> Xanthine. Xanthosine + Orthophosphate <=> Xanthine + alpha-D-Ribose 1-phosphate (R02297, EC 2.4.2.1). Catalysed by purine-nucleoside phosphorylase: K5I26_04925.
* ATP => dATP. ATP + Formate <=> dATP + CO2 + H2O (R11634, EC 1.1.98.6). Catalysed by ribonucleoside-triphosphate reductase (formate): K5I26_05900, nrdD (K5I26_14995).
* GTP => dGTP. GTP + Formate <=> dGTP + CO2 + H2O (R11633, EC 1.1.98.6). Catalysed by ribonucleoside-triphosphate reductase (formate): K5I26_05900, nrdD.
* UTP => UMP. UTP + H2O <=> UMP + Diphosphate (R00662, EC 3.6.1.-). Catalysed by nucleoside triphosphate pyrophosphatase: K5I26_06500.
* UTP => dUTP. UTP + Formate <=> dUTP + CO2 + H2O (R11635, EC 1.1.98.6). Catalysed by ribonucleoside-triphosphate reductase (formate): K5I26_05900, nrdD.
* CTP => CMP. CTP + H2O <=> CMP + Diphosphate (R00515, EC 3.6.1.-). Catalysed by nucleoside triphosphate pyrophosphatase: K5I26_06500.
* CTP => dCTP. CTP + Formate <=> dCTP + CO2 + H2O (R11636, EC 1.1.98.6). Catalysed by ribonucleoside-triphosphate reductase (formate): K5I26_05900, nrdD.
* XTP => Xanthosine 5'-phosphate. XTP + H2O <=> Xanthosine 5'-phosphate + Diphosphate (R02720, EC 3.6.1.66). Catalysed by XTP/dITP diphosphohydrolase: rdgB (K5I26_05450).
* dITP => 2'-Deoxyinosine 5'-phosphate. dITP + H2O <=> 2'-Deoxyinosine 5'-phosphate + Diphosphate (R03531, EC 3.6.1.66). Catalysed by XTP/dITP diphosphohydrolase: rdgB.
* Deoxyinosine <=> Hypoxanthine. Deoxyinosine + Orthophosphate <=> Hypoxanthine + 2-Deoxy-D-ribose 1-phosphate (R02748, EC 2.4.2.1). Catalysed by purine-nucleoside phosphorylase: K5I26_04925.
* dAMP <=> dADP. ATP + dAMP <=> ADP + dADP (R01547, EC 2.7.4.3). Catalysed by adenylate kinase: K5I26_00245.
* Deoxyadenosine => Deoxyinosine. Deoxyadenosine + H2O <=> Deoxyinosine + Ammonia (R02556, EC 3.5.4.4). Catalysed by adenosine deaminase: add.
* Deoxyadenosine <=> Adenine. Deoxyadenosine + Orthophosphate <=> Adenine + 2-Deoxy-D-ribose 1-phosphate (R02557, EC 2.4.2.1). Catalysed by purine-nucleoside phosphorylase: K5I26_04925.

The pathway described above: Nucleotide metabolism - Sellimonas intestinalis
KEGG pathway sint01232
Class: Pathway map
